Pathway: Thiamine metabolism - Agathobacter rectalis DSM 17629
KEGG pathway ert00730
Organism: Agathobacter rectalis DSM 17629 (Prokaryotes > Bacteria > Clostridia > Agathobacter)
Derived from the reference map by orthology, which does not show that the pathway is active here.
Class: Metabolism > Metabolism of cofactors and vitamins

## Thiamine salvage pathway, HMP/HET => TMP (module M00899, complete in this genome)
(1) 5-(2-Hydroxyethyl)-4-methylthiazole => 4-Methyl-5-(2-phosphooxyethyl)thiazole. ATP + 5-(2-Hydroxyethyl)-4-methylthiazole <=> ADP + 4-Methyl-5-(2-phosphooxyethyl)thiazole (R04448, EC 2.7.1.50). Catalysed by hydroxyethylthiazole kinase: EUR_26080.
(2) New starting compound: 4-Amino-5-hydroxymethyl-2-methylpyrimidine => 4-Amino-2-methyl-5-(phosphooxymethyl)pyrimidine. ATP + 4-Amino-5-hydroxymethyl-2-methylpyrimidine <=> ADP + 4-Amino-2-methyl-5-(phosphooxymethyl)pyrimidine (R03471, EC 2.7.1.49). Catalysed by hydroxymethylpyrimidine/phosphomethylpyrimidine kinase: EUR_26100.
(3) 4-Amino-2-methyl-5-(phosphooxymethyl)pyrimidine => 4-Amino-5-hydroxymethyl-2-methylpyrimidine diphosphate. ATP + 4-Amino-2-methyl-5-(phosphooxymethyl)pyrimidine <=> ADP + 4-Amino-5-hydroxymethyl-2-methylpyrimidine diphosphate (R04509, EC 2.7.4.7). Catalysed by hydroxymethylpyrimidine/phosphomethylpyrimidine kinase: EUR_26100.
(4) 4-Amino-5-hydroxymethyl-2-methylpyrimidine diphosphate + 4-Methyl-5-(2-phosphooxyethyl)thiazole => Thiamin monophosphate. 4-Amino-5-hydroxymethyl-2-methylpyrimidine diphosphate + 4-Methyl-5-(2-phosphooxyethyl)thiazole <=> Diphosphate + Thiamin monophosphate (R03223, EC 2.5.1.3). Catalysed by thiamine-phosphate pyrophosphorylase: EUR_26090, EUR_31270.

## Thiamine biosynthesis, prokaryotes, AIR (+ DXP/tyrosine) => TMP/TPP (module M00127, partly present)
(1) Sulfur-carrier protein => Adenylyl-[sulfur-carrier protein]. Reaction R07459. No gene is listed for this step.
(2) Adenylyl-[sulfur-carrier protein] => Thiocarboxy-[sulfur-carrier protein]. [Enzyme]-S-sulfanylcysteine + Adenylyl-[sulfur-carrier protein] + Reduced acceptor <=> AMP + Thiocarboxy-[sulfur-carrier protein] + [Enzyme]-cysteine + Acceptor (R07461, EC 2.8.1.4). Catalysed by tRNA uracil 4-sulfurtransferase: EUR_15470.
(3) New starting compound: L-Tyrosine => Iminoglycine. L-Tyrosine + S-Adenosyl-L-methionine + Reduced acceptor <=> Iminoglycine + 4-Cresol + 5'-Deoxyadenosine + L-Methionine + Acceptor (R10246, EC 4.1.99.19). Catalysed by 2-iminoacetate synthase: EUR_31280, EUR_31370.
(4) 1-Deoxy-D-xylulose 5-phosphate + Iminoglycine + Thiocarboxy-[sulfur-carrier protein] => 2-[(2R,5Z)-2-Carboxy-4-methylthiazol-5(2H)-ylidene]ethyl phosphate. 1-Deoxy-D-xylulose 5-phosphate + Iminoglycine + Thiocarboxy-[sulfur-carrier protein] <=> 2-[(2R,5Z)-2-Carboxy-4-methylthiazol-5(2H)-ylidene]ethyl phosphate + Sulfur-carrier protein + 2 H2O (R10247, EC 2.8.1.10). Catalysed by thiazole synthase: EUR_31290.
(5) 2-[(2R,5Z)-2-Carboxy-4-methylthiazol-5(2H)-ylidene]ethyl phosphate => 2-(2-Carboxy-4-methylthiazol-5-yl)ethyl phosphate. Reaction R09977. No gene is listed for this step.
(6) New starting compound: Aminoimidazole ribotide => 4-Amino-2-methyl-5-(phosphooxymethyl)pyrimidine. Aminoimidazole ribotide + S-Adenosyl-L-methionine <=> 4-Amino-2-methyl-5-(phosphooxymethyl)pyrimidine + 5'-Deoxyadenosine + L-Methionine + Formate + CO (R03472, EC 4.1.99.17). Catalysed by phosphomethylpyrimidine synthase: EUR_26110.
(7) 4-Amino-2-methyl-5-(phosphooxymethyl)pyrimidine => 4-Amino-5-hydroxymethyl-2-methylpyrimidine diphosphate. Reaction R04509 (EUR_26100), as in step 3 of module M00899.
(8) 4-Amino-5-hydroxymethyl-2-methylpyrimidine diphosphate + 2-(2-Carboxy-4-methylthiazol-5-yl)ethyl phosphate => Thiamin monophosphate. 4-Amino-5-hydroxymethyl-2-methylpyrimidine diphosphate + 2-(2-Carboxy-4-methylthiazol-5-yl)ethyl phosphate <=> Thiamin monophosphate + Diphosphate + CO2 (R10712, EC 2.5.1.3). Catalysed by thiamine-phosphate pyrophosphorylase: EUR_26090, EUR_31270.
(9) Thiamin monophosphate => Thiamin diphosphate. Reaction R00617. No gene is listed for this step.

## Further reactions
  Thiamin monophosphate => Thiamine. Thiamin monophosphate + H2O <=> Thiamine + Orthophosphate (R02135, EC 3.1.3.100). Catalysed by ribosome biogenesis GTPase / thiamine phosphate phosphatase: EUR_27860.
  Thiamine => Thiamin diphosphate. ATP + Thiamine <=> AMP + Thiamin diphosphate (R00619, EC 2.7.6.2). Catalysed by thiamine pyrophosphokinase: EUR_27880.
  Thiamin diphosphate => Thiamin monophosphate. Thiamin diphosphate + H2O <=> Thiamin monophosphate + Orthophosphate (R00615, EC 3.6.1.-). Catalysed by ribosome biogenesis GTPase / thiamine phosphate phosphatase: EUR_27860.
  Thiamin diphosphate => Thiamin triphosphate. Thiamin diphosphate + ADP <=> Thiamin triphosphate + AMP (R11319, EC 2.7.4.3). Catalysed by adenylate kinase: EUR_00900.
  D-Glyceraldehyde 3-phosphate + Pyruvate => 1-Deoxy-D-xylulose 5-phosphate. Pyruvate + D-Glyceraldehyde 3-phosphate <=> 1-Deoxy-D-xylulose 5-phosphate + CO2 (R05636, EC 2.2.1.7). Catalysed by 1-deoxy-D-xylulose-5-phosphate synthase: EUR_13030, EUR_17800.
  [Enzyme]-cysteine + L-Cysteine => [Enzyme]-S-sulfanylcysteine. [Enzyme]-cysteine + L-Cysteine <=> [Enzyme]-S-sulfanylcysteine + L-Alanine (R07460, EC 2.8.1.7). Catalysed by cysteine desulfurase: EUR_15480, EUR_32010.

## Modules complete in this genome
  Thiamine salvage pathway, HMP/HET => TMP (M00899)
